One subsystem of Path2Models BMID000000141268, a genome-scale metabolic model of Methanosphaera stadtmanae (strain ATCC 43021 / DSM 3091 / JCM 11832 / MCB-3): 2 reactions and 4 genes.
The model assigns no subsystems; reactions are grouped by the KEGG pathway of their KEGG reaction, so a group may be only a fragment of its pathway. Arrows are two-way because the pipeline did not curate directions.

1. UTP:alpha-D-glucose-1-phosphate uridylyltransferase, EC 2.7.7.9
   H(+) + diphosphate(3-) + UDP-D-glucose(2-) <-> H(+) + UTP (3-) + alpha-D-glucose 1-phosphate(2-)  (intracellular)
   Genes: galU or MetaCyc_GJEZ_1101_MONOMER

2. UDP-glucose:NAD+ 6-oxidoreductase, EC 1.1.1.22
   H2O + UDP-D-glucose(2-) + 2 NAD(+) <-> 3 H(+) + 2 NADH(2-) + UDP-alpha-D-glucuronate(3-)  (intracellular)
   Genes: MSP_RS01050 or MetaCyc_GJEZ_210_MONOMER

Subsystem: Pentose and glucuronate interconversions